iECD_1391 (pascalaldo/bigg_models_data): Pyruvate Metabolism
Organism: an organism or community that the file does not name
11 reactions and 29 genes.

1. acetate kinase (ACKr), EC 2.7.2.1, 2.7.2.15
   Acetate + ATP <=> ADP + Acetyl phosphate  (cytosol)
   Genes: ECD_02982 or ECD_02221 or ECD_01820

2. phosphotransacetylase (PTAr), EC 2.3.1.8
   Acetyl-CoA + Phosphate <=> CoA + Acetyl phosphate  (cytosol)
   Genes: ECD_02222 or ECD_02349

3. acetyl-CoA synthetase (ACS), EC 6.2.1.1
   Acetate + CoA + ATP => AMP + Acetyl-CoA + Diphosphate  (cytosol)
   Genes: ECD_03941

4. acetaldehyde dehydrogenase (acetylating) (ACALD), EC 1.2.1.10
   Acetaldehyde + CoA + NAD+ <=> NADH + H+ + Acetyl-CoA  (cytosol)
   Genes: ECD_00305 or ECD_01215

5. pyruvate synthase (POR5)
   CoA + Pyruvate + 2 flavodoxin semi oxidized <=> CO2 + H+ + 2 Flavodoxin reduced + Acetyl-CoA  (cytosol)
   Genes: (ECD_00641 and ECD_01349) or (ECD_02727 and ECD_01349)

6. alcohol dehydrogenase (ethanol) (ALCD2x), EC 1.1.1.1, 1.1.1.71
   NAD+ + Ethanol <=> NADH + Acetaldehyde + H+  (cytosol)
   Genes: ECD_01436 or ECD_01215 or ECD_00310

7. D-lactate dehydrogenase (LDH_D), EC 1.1.1.28
   NAD+ + D-Lactate <=> NADH + H+ + Pyruvate  (cytosol)
   Genes: ECD_02063 or ECD_01352

8. pyruvate formate lyase (PFL), EC 2.3.1.54
   Pyruvate + CoA => Formate + Acetyl-CoA  (cytosol)
   Genes: (ECD_00906 and ECD_00907) or (ECD_00906 and ECD_02981) or (ECD_03836 and ECD_03837) or ((ECD_00906 and ECD_00907) and ECD_02473)

9. Formate-hydrogen lyase (FHL)
   H+ + Formate => H2 + CO2  (cytosol)
   Genes: ECD_03951 and ECD_02569 and ECD_02570 and ECD_02571 and ECD_02572 and ECD_02573 and ECD_02574 Closed in the default model.

10. Pyruvate flavodoxin oxidoreductase (PFOR), EC 1.2.7.-, 1.2.7.1
   H+ + CoA + Pyruvate + flavodoxin-oxidized => CO2 + flavodoxin-reduced + Acetyl-CoA  (cytosol)
   Genes: (ECD_00641 and ECD_01349) or (ECD_02727 and ECD_01349)

11. oxaloacetate decarboxylase (OAADC), EC 1.1.1.38, 1.1.1.40, 4.1.1.3
   H+ + Oxaloacetate => Pyruvate + CO2  (cytosol)
   Genes: ECD_01821